Transport, periplasmatic in Escherichia coli P0302293 8 (part 3 of 6)
Subsystem of AGORA2 Escherichia coli P0302293 8, a genome-scale metabolic model of Escherichia coli P0302293 8, version 2.01. It holds 1146 reactions.

reaction | equation | compartment | EC | gene rule | PMID
cytosine transport in via proton symport, periplasmatic | cytosine [periplasm] + proton [periplasm] => cytosine [cytosol] + proton [cytosol] | several | - | - | -
crotonobetaine diffusion extracellular to periplasm | crotonobetaine [extracellular space] <=> crotonobetaine [periplasm] | several | - | - | -
Crotonobetaine transport, periplasmatic | crotonobetaine [cytosol] => crotonobetaine [periplasm] | several | - | - | -
Cu2+ diffusion extracellular to periplasm | Cu2+ [extracellular space] <=> Cu2+ [periplasm] | several | - | - | -
Copper transport via ABC system, periplasmatic | ATP [cytosol] + Cu2+ [periplasm] + Water [cytosol] => ADP [cytosol] + Cu2+ [cytosol] + proton [cytosol] + hydrogenphosphate [cytosol] | several | - | - | -
Copper export via ATPase, periplasmatic | ATP [cytosol] + Cu2+ [cytosol] + Water [cytosol] => ADP [cytosol] + Cu2+ [periplasm] + proton [cytosol] + hydrogenphosphate [cytosol] | several | - | - | -
cerivastatin-M1-glucuronide diffusion extracellular to periplasm | cerivastatin-M1-glucuronide [extracellular space] <=> cerivastatin-M1-glucuronide [periplasm] | several | - | - | -
Glucuronate transport in via proton symport cerivastatin-M1-glucuronide, periplasmatic | cerivastatin-M1-glucuronide [periplasm] + proton [periplasm] => cerivastatin-M1-glucuronide [cytosol] + proton [cytosol] | several | - | - | -
cerivastatin-M23-glucuronide diffusion extracellular to periplasm | cerivastatin-M23-glucuronide [extracellular space] <=> cerivastatin-M23-glucuronide [periplasm] | several | - | - | -
Glucuronate transport in via proton symport cerivastatin-M23-glucuronide, periplasmatic | cerivastatin-M23-glucuronide [periplasm] + proton [periplasm] => cerivastatin-M23-glucuronide [cytosol] + proton [cytosol] | several | - | - | -
Cyanate diffusion extracellular to periplasm | Cyanate [extracellular space] <=> Cyanate [periplasm] | several | - | - | -
Cyanate transport via proton symport, periplasmatic | Cyanate [periplasm] + proton [periplasm] => Cyanate [cytosol] + proton [cytosol] | several | - | - | -
Cytidine diffusion extracellular to periplasm | Cytidine [extracellular space] <=> Cytidine [periplasm] | several | - | - | -
cytidine transport in via proton symport, periplasmatic | Cytidine [periplasm] + proton [periplasm] => Cytidine [cytosol] + proton [cytosol] | several | - | - | -
Cytidine Transport in via Sodium Symport, periplasmatic | Cytidine [periplasm] + Sodium [periplasm] => Cytidine [cytosol] + Sodium [cytosol] | several | - | - | -
Clonazepam diffusion extracellular to periplasm | Clonazepam [extracellular space] <=> Clonazepam [periplasm] | several | - | - | -
Deaminated Amiodarone Glucuronide (M14) diffusion extracellular to periplasm | Deaminated Amiodarone Glucuronide (M14) [extracellular space] <=> Deaminated Amiodarone Glucuronide (M14) [periplasm] | several | - | - | -
Glucuronate transport in via proton symport Deaminated Amiodarone Glucuronide (M14), periplasmatic | Deaminated Amiodarone Glucuronide (M14) [periplasm] + proton [periplasm] => Deaminated Amiodarone Glucuronide (M14) [cytosol] + proton [cytosol] | several | - | - | -
beta-glucuronidase reaction product export Deaminated Amiodarone (M5), periplasmatic | Deaminated Amiodarone (M5) [cytosol] => Deaminated Amiodarone (M5) [periplasm] | several | - | - | -
Deaminated Amiodarone (M5) diffusion extracellular to periplasm | Deaminated Amiodarone (M5) [extracellular space] <=> Deaminated Amiodarone (M5) [periplasm] | several | - | - | -
2-deoxyadenosine diffusion extracellular to periplasm | 2-deoxyadenosine [extracellular space] <=> 2-deoxyadenosine [periplasm] | several | - | - | -
deoxyadenosine transport in via proton symport reversible, periplasmatic | 2-deoxyadenosine [periplasm] + proton [periplasm] <=> 2-deoxyadenosine [cytosol] + proton [cytosol] | several | - | - | -
Diclofenac Acyl Glucuronide diffusion extracellular to periplasm | Diclofenac Acyl Glucuronide [extracellular space] <=> Diclofenac Acyl Glucuronide [periplasm] | several | - | - | -
Glucuronate transport in via proton symport Diclofenac Acyl Glucuronide, periplasmatic | Diclofenac Acyl Glucuronide [periplasm] + proton [periplasm] => Diclofenac Acyl Glucuronide [cytosol] + proton [cytosol] | several | - | - | -
beta-glucuronidase reaction product export Diclofenac, periplasmatic | Diclofenac [cytosol] => Diclofenac [periplasm] | several | - | - | -
Diclofenac diffusion extracellular to periplasm | Diclofenac [extracellular space] <=> Diclofenac [periplasm] | several | - | - | -
Deoxycytidine diffusion extracellular to periplasm | Deoxycytidine [extracellular space] <=> Deoxycytidine [periplasm] | several | - | - | -
deoxycytidine transport in via proton symport reversible, periplasmatic | Deoxycytidine [periplasm] + proton [periplasm] <=> Deoxycytidine [cytosol] + proton [cytosol] | several | - | - | -
Di-N-Desethylamiodarone Glucuronide Conjugate (DDEA_Glc)  diffusion extracellular to periplasm | Di-N-Desethylamiodarone Glucuronide Conjugate (DDEA_Glc) [extracellular space] <=> Di-N-Desethylamiodarone Glucuronide Conjugate (DDEA_Glc) [periplasm] | several | - | - | -
Glucuronate transport in via proton symport Di-N-Desethylamiodarone Glucuronide Conjugate (DDEA_Glc), periplasmatic | Di-N-Desethylamiodarone Glucuronide Conjugate (DDEA_Glc) [periplasm] + proton [periplasm] => Di-N-Desethylamiodarone Glucuronide Conjugate (DDEA_Glc) [cytosol] + proton [cytosol] | several | - | - | -
beta-glucuronidase reaction product export Di-N-Desethylamiodarone (DDEA), periplasmatic | Di-N-Desethylamiodarone (DDEA) [cytosol] => Di-N-Desethylamiodarone (DDEA) [periplasm] | several | - | - | -
Di-N-Desethylamiodarone (DDEA)  diffusion extracellular to periplasm | Di-N-Desethylamiodarone (DDEA) [extracellular space] <=> Di-N-Desethylamiodarone (DDEA) [periplasm] | several | - | - | -
Desmethylastemozole Glucuronide diffusion extracellular to periplasm | Desmethylastemozole Glucuronide [extracellular space] <=> Desmethylastemozole Glucuronide [periplasm] | several | - | - | -
Glucuronate transport in via proton symport Desmethylastemozole Glucuronide, periplasmatic | Desmethylastemozole Glucuronide [periplasm] + proton [periplasm] => Desmethylastemozole Glucuronide [cytosol] + proton [cytosol] | several | - | - | -
beta-glucuronidase reaction product export Desmethylastemizole, periplasmatic | Desmethylastemizole [cytosol] => Desmethylastemizole [periplasm] | several | - | - | -
Desmethylastemizole diffusion extracellular to periplasm | Desmethylastemizole [extracellular space] <=> Desmethylastemizole [periplasm] | several | - | - | -
Gemcitabine diffusion extracellular to periplasm | Gemcitabine [extracellular space] <=> Gemcitabine [periplasm] | several | - | - | -
Cytidine Deaminase (Gemcitabine), periplasmatic | Gemcitabine + Water + proton => 2,2-Difluorodeoxyuridine + Ammonium | periplasm | - | - | -
2,2-Difluorodeoxyuridine diffusion extracellular to periplasm | 2,2-Difluorodeoxyuridine [extracellular space] <=> 2,2-Difluorodeoxyuridine [periplasm] | several | - | - | -
Deoxyguanosine diffusion extracellular to periplasm | Deoxyguanosine [extracellular space] <=> Deoxyguanosine [periplasm] | several | - | - | -
deoxyguanosine transport in via proton symport, periplasmatic | Deoxyguanosine [periplasm] + proton [periplasm] => Deoxyguanosine [cytosol] + proton [cytosol] | several | - | - | -
5,6-Dihydro-5-fluorouracil diffusion extracellular to periplasm | 5,6-Dihydro-5-fluorouracil [extracellular space] <=> 5,6-Dihydro-5-fluorouracil [periplasm] | several | - | - | -
5,6-Dihydro 5-Fluoro Uracil Transport via Faciliated Diffusion, periplasmatic | 5,6-Dihydro-5-fluorouracil [periplasm] <=> 5,6-Dihydro-5-fluorouracil [cytosol] | several | - | - | -
2,3-dihydroxicinnamic acid diffusion extracellular to periplasm | 2,3-dihydroxicinnamic acid [extracellular space] <=> 2,3-dihydroxicinnamic acid [periplasm] | several | - | - | -
2,3-dihydroxicinnamic acid transport in via proton symport reversible, periplasmatic | 2,3-dihydroxicinnamic acid [periplasm] + proton [periplasm] <=> 2,3-dihydroxicinnamic acid [cytosol] + proton [cytosol] | several | - | - | -
3-(2,3-Dihydroxyphenyl)propanoate diffusion extracellular to periplasm | 3-(2,3-Dihydroxyphenyl)propanoate [extracellular space] <=> 3-(2,3-Dihydroxyphenyl)propanoate [periplasm] | several | - | - | -
3-(2,3-Dihydroxyphenyl)propanoate transport in via proton symport reversible, periplasmatic | 3-(2,3-Dihydroxyphenyl)propanoate [periplasm] + proton [periplasm] <=> 3-(2,3-Dihydroxyphenyl)propanoate [cytosol] + proton [cytosol] | several | - | - | -
Digoxin 16-Glucuronide diffusion extracellular to periplasm | Digoxin 16-Glucuronide [extracellular space] <=> Digoxin 16-Glucuronide [periplasm] | several | - | - | -
Glucuronate transport in via proton symport Digoxin 16-Glucuronide, periplasmatic | Digoxin 16-Glucuronide [periplasm] + proton [periplasm] => Digoxin 16-Glucuronide [cytosol] + proton [cytosol] | several | - | - | -
beta-glucuronidase reaction product export Digoxin, periplasmatic | Digoxin [cytosol] => Digoxin [periplasm] | several | - | - | -
Digoxin diffusion extracellular to periplasm | Digoxin [extracellular space] <=> Digoxin [periplasm] | several | - | - | -
Deoxyinosine diffusion extracellular to periplasm | Deoxyinosine [extracellular space] <=> Deoxyinosine [periplasm] | several | - | - | -
deoxyinosine transport in via proton symport, periplasmatic | Deoxyinosine [periplasm] + proton [periplasm] => Deoxyinosine [cytosol] + proton [cytosol] | several | - | - | -
Deleobuvir Glucuronide diffusion extracellular to periplasm | Deleobuvir Glucuronide [extracellular space] <=> Deleobuvir Glucuronide [periplasm] | several | - | - | -
Glucuronate transport in via proton symport Deleobuvir Glucuronide, periplasmatic | Deleobuvir Glucuronide [periplasm] + proton [periplasm] => Deleobuvir Glucuronide [cytosol] + proton [cytosol] | several | - | - | -
beta-glucuronidase reaction product export Deleobuvir, periplasmatic | Deleobuvir [cytosol] => Deleobuvir [periplasm] | several | - | - | -
Deleobuvir diffusion extracellular to periplasm | Deleobuvir [extracellular space] <=> Deleobuvir [periplasm] | several | - | - | -
Dimethylamine diffusion extracellular to periplasm | Dimethylamine [extracellular space] <=> Dimethylamine [periplasm] | several | - | - | -
Dimethylamine transport via proton symport, reversible, periplasmatic | Dimethylamine [periplasm] + proton [periplasm] <=> Dimethylamine [cytosol] + proton [cytosol] | several | - | - | -
Dimethyl sulfoxide diffusion extracellular to periplasm | Dimethyl sulfoxide [extracellular space] <=> Dimethyl sulfoxide [periplasm] | several | - | - | -
Dimethyl sulfide diffusion extracellular to periplasm | Dimethyl sulfide [extracellular space] <=> Dimethyl sulfide [periplasm] | several | - | - | -
beta-glucuronidase reaction product export 5-O-Desmethyl Donepezil, periplasmatic | 5-O-Desmethyl Donepezil [cytosol] => 5-O-Desmethyl Donepezil [periplasm] | several | - | - | -
5-O-Desmethyl Donepezil diffusion extracellular to periplasm | 5-O-Desmethyl Donepezil [extracellular space] <=> 5-O-Desmethyl Donepezil [periplasm] | several | - | - | -
beta-glucuronidase reaction product export 6-O-Desmethyldonepezil, periplasmatic | 6-O-Desmethyldonepezil [cytosol] => 6-O-Desmethyldonepezil [periplasm] | several | - | - | -
6-O-Desmethyldonepezil diffusion extracellular to periplasm | 6-O-Desmethyldonepezil [extracellular space] <=> 6-O-Desmethyldonepezil [periplasm] | several | - | - | -
Donepezil Metabolite M11 diffusion extracellular to periplasm | Donepezil Metabolite M11 [extracellular space] <=> Donepezil Metabolite M11 [periplasm] | several | - | - | -
Glucuronate transport in via proton symport Donepezil Metabolite M11, periplasmatic | Donepezil Metabolite M11 [periplasm] + proton [periplasm] => Donepezil Metabolite M11 [cytosol] + proton [cytosol] | several | - | - | -
Donepezil Metabolite M12 diffusion extracellular to periplasm | Donepezil Metabolite M12 [extracellular space] <=> Donepezil Metabolite M12 [periplasm] | several | - | - | -
Glucuronate transport in via proton symport Donepezil Metabolite M12, periplasmatic | Donepezil Metabolite M12 [periplasm] + proton [periplasm] => Donepezil Metabolite M12 [cytosol] + proton [cytosol] | several | - | - | -
Donepezil Metabolite M13 diffusion extracellular to periplasm | Donepezil Metabolite M13 [extracellular space] <=> Donepezil Metabolite M13 [periplasm] | several | - | - | -
Glucuronate transport in via proton symport Donepezil Metabolite M13, periplasmatic | Donepezil Metabolite M13 [periplasm] + proton [periplasm] => Donepezil Metabolite M13 [cytosol] + proton [cytosol] | several | - | - | -
Donepezil Metabolite M14 diffusion extracellular to periplasm | Donepezil Metabolite M14 [extracellular space] <=> Donepezil Metabolite M14 [periplasm] | several | - | - | -
Glucuronate transport in via proton symport Donepezil Metabolite M14, periplasmatic | Donepezil Metabolite M14 [periplasm] + proton [periplasm] => Donepezil Metabolite M14 [cytosol] + proton [cytosol] | several | - | - | -
beta-glucuronidase reaction product export Donepezil Metabolite M9, periplasmatic | Donepezil Metabolite M9 [cytosol] => Donepezil Metabolite M9 [periplasm] | several | - | - | -
Donepezil Metabolite M9 diffusion extracellular to periplasm | Donepezil Metabolite M9 [extracellular space] <=> Donepezil Metabolite M9 [periplasm] | several | - | - | -
Etravarine Dihydroxylated Glucuronide diffusion extracellular to periplasm | Etravarine Dihydroxylated Glucuronide [extracellular space] <=> Etravarine Dihydroxylated Glucuronide [periplasm] | several | - | - | -
Glucuronate transport in via proton symport Etravarine Dihydroxylated Glucuronide, periplasmatic | Etravarine Dihydroxylated Glucuronide [periplasm] + proton [periplasm] => Etravarine Dihydroxylated Glucuronide [cytosol] + proton [cytosol] | several | - | - | -
beta-glucuronidase reaction product export Etravarine Dihydroxylated (M4  M5  M6), periplasmatic | Etravarine Dihydroxylated (M4, M5, M6) [cytosol] => Etravarine Dihydroxylated (M4, M5, M6) [periplasm] | several | - | - | -
Etravarine Dihydroxylated (M4, M5, M6) diffusion extracellular to periplasm | Etravarine Dihydroxylated (M4, M5, M6) [extracellular space] <=> Etravarine Dihydroxylated (M4, M5, M6) [periplasm] | several | - | - | -
Dihydroxyvoriconazole Glucuronide diffusion extracellular to periplasm | Dihydroxyvoriconazole Glucuronide [extracellular space] <=> Dihydroxyvoriconazole Glucuronide [periplasm] | several | - | - | -
Glucuronate transport in via proton symport Dihydroxyvoriconazole Glucuronide, periplasmatic | Dihydroxyvoriconazole Glucuronide [periplasm] + proton [periplasm] => Dihydroxyvoriconazole Glucuronide [cytosol] + proton [cytosol] | several | - | - | -
beta-glucuronidase reaction product export Dihydroxyvoriconazole, periplasmatic | Dihydroxyvoriconazole [cytosol] => Dihydroxyvoriconazole [periplasm] | several | - | - | -
Dihydroxyvoriconazole diffusion extracellular to periplasm | Dihydroxyvoriconazole [extracellular space] <=> Dihydroxyvoriconazole [periplasm] | several | - | - | -
2-deoxy-D-ribose diffusion extracellular to periplasm | 2-deoxy-D-ribose [extracellular space] <=> 2-deoxy-D-ribose [periplasm] | several | - | - | -
Deoxyribose transport via ABC system, periplasmatic | ATP [cytosol] + 2-deoxy-D-ribose [periplasm] + Water [cytosol] => ADP [cytosol] + 2-deoxy-D-ribose [cytosol] + proton [cytosol] + hydrogenphosphate [cytosol] | several | - | - | -
Deoxyuridine diffusion extracellular to periplasm | Deoxyuridine [extracellular space] <=> Deoxyuridine [periplasm] | several | - | - | -
deoxyuridine transport in via proton symport, periplasmatic | Deoxyuridine [periplasm] + proton [periplasm] => Deoxyuridine [cytosol] + proton [cytosol] | several | - | - | -
Dextrorphan O-Glucuronide diffusion extracellular to periplasm | Dextrorphan O-Glucuronide [extracellular space] <=> Dextrorphan O-Glucuronide [periplasm] | several | - | - | -
Glucuronate transport in via proton symport Dextrorphan O-Glucuronide, periplasmatic | Dextrorphan O-Glucuronide [periplasm] + proton [periplasm] => Dextrorphan O-Glucuronide [cytosol] + proton [cytosol] | several | - | - | -
beta-glucuronidase reaction product export Dextrorphan, periplasmatic | Dextrorphan [cytosol] => Dextrorphan [periplasm] | several | - | - | -
Dextrorphan diffusion extracellular to periplasm | Dextrorphan [extracellular space] <=> Dextrorphan [periplasm] | several | - | - | -
Efavirenz Glucuronide diffusion extracellular to periplasm | Efavirenz Glucuronide [extracellular space] <=> Efavirenz Glucuronide [periplasm] | several | - | - | -
Glucuronate transport in via proton symport Efavirenz Glucuronide, periplasmatic | Efavirenz Glucuronide [periplasm] + proton [periplasm] => Efavirenz Glucuronide [cytosol] + proton [cytosol] | several | - | - | -
beta-glucuronidase reaction product export Efavirenz, periplasmatic | Efavirenz [cytosol] => Efavirenz [periplasm] | several | - | - | -
Efavirenz diffusion extracellular to periplasm | Efavirenz [extracellular space] <=> Efavirenz [periplasm] | several | - | - | -
Eltrombopag Glucuronide (M2) diffusion extracellular to periplasm | Eltrombopag Glucuronide (M2) [extracellular space] <=> Eltrombopag Glucuronide (M2) [periplasm] | several | - | - | -
Glucuronate transport in via proton symport Eltrombopag Glucuronide (M2), periplasmatic | Eltrombopag Glucuronide (M2) [periplasm] + proton [periplasm] => Eltrombopag Glucuronide (M2) [cytosol] + proton [cytosol] | several | - | - | -
Eltrombopag M3 (Glucuronide Conjugate) diffusion extracellular to periplasm | Eltrombopag M3 (Glucuronide Conjugate) [extracellular space] <=> Eltrombopag M3 (Glucuronide Conjugate) [periplasm] | several | - | - | -
Glucuronate transport in via proton symport Eltrombopag M3 (Glucuronide Conjugate), periplasmatic | Eltrombopag M3 (Glucuronide Conjugate) [periplasm] + proton [periplasm] => Eltrombopag M3 (Glucuronide Conjugate) [cytosol] + proton [cytosol] | several | - | - | -
Eltrombopag M4 (Glucuronide Conjugate) diffusion extracellular to periplasm | Eltrombopag M4 (Glucuronide Conjugate) [extracellular space] <=> Eltrombopag M4 (Glucuronide Conjugate) [periplasm] | several | - | - | -
Glucuronate transport in via proton symport Eltrombopag M4 (Glucuronide Conjugate), periplasmatic | Eltrombopag M4 (Glucuronide Conjugate) [periplasm] + proton [periplasm] => Eltrombopag M4 (Glucuronide Conjugate) [cytosol] + proton [cytosol] | several | - | - | -
beta-glucuronidase reaction product export Eltrombopag, periplasmatic | Eltrombopag [cytosol] => Eltrombopag [periplasm] | several | - | - | -
Eltrombopag diffusion extracellular to periplasm | Eltrombopag [extracellular space] <=> Eltrombopag [periplasm] | several | - | - | -
17beta-estradiol 3-glucosiduronic acid diffusion extracellular to periplasm | 17beta-estradiol 3-glucosiduronic acid [extracellular space] <=> 17beta-estradiol 3-glucosiduronic acid [periplasm] | several | - | - | -
Glucuronate transport in via proton symport estradiol-17-glucuronide, periplasmatic | 17beta-estradiol 3-glucosiduronic acid [periplasm] + proton [periplasm] => 17beta-estradiol 3-glucosiduronic acid [cytosol] + proton [cytosol] | several | - | - | -
beta-glucuronidase reaction product export estradiol, periplasmatic | Estradiol c [cytosol] => Estradiol c [periplasm] | several | - | - | -
estradiol diffusion extracellular to periplasm | Estradiol c [extracellular space] <=> Estradiol c [periplasm] | several | - | - | -
16-Glucuronide-estriol diffusion extracellular to periplasm | 16-Glucuronide-estriol [extracellular space] <=> 16-Glucuronide-estriol [periplasm] | several | - | - | -
Glucuronate transport in via proton symport estriol-16-glucuronide, periplasmatic | 16-Glucuronide-estriol [periplasm] + proton [periplasm] => 16-Glucuronide-estriol [cytosol] + proton [cytosol] | several | - | - | -
beta-glucuronidase reaction product export estriol, periplasmatic | Estriol c [cytosol] => Estriol c [periplasm] | several | - | - | -
estriol diffusion extracellular to periplasm | Estriol c [extracellular space] <=> Estriol c [periplasm] | several | - | - | -
estrone 3-glucosiduronic acid diffusion extracellular to periplasm | estrone 3-glucosiduronic acid [extracellular space] <=> estrone 3-glucosiduronic acid [periplasm] | several | - | - | -
Glucuronate transport in via proton symport Estrone-3-glucuronide, periplasmatic | estrone 3-glucosiduronic acid [periplasm] + proton [periplasm] => estrone 3-glucosiduronic acid [cytosol] + proton [cytosol] | several | - | - | -
estrone diffusion extracellular to periplasm | Estrone cytosol [extracellular space] <=> Estrone cytosol [periplasm] | several | - | - | -
beta-glucuronidase reaction product export estrone, periplasmatic | Estrone cytosol [cytosol] => Estrone cytosol [periplasm] | several | - | - | -
etha[c] diffusion extracellular to periplasm | Ethanolamine [extracellular space] <=> Ethanolamine [periplasm] | several | - | - | -
Ethanolamine transport in via proton symport, periplasmatic | Ethanolamine [periplasm] + proton [periplasm] => Ethanolamine [cytosol] + proton [cytosol] | several | - | - | -
ethanesulfonate diffusion extracellular to periplasm | ethanesulfonate [extracellular space] <=> ethanesulfonate [periplasm] | several | - | - | -
ethanesulfonate transport via ABC system, periplasmatic | ATP [cytosol] + ethanesulfonate [periplasm] + Water [cytosol] => ADP [cytosol] + ethanesulfonate [cytosol] + proton [cytosol] + hydrogenphosphate [cytosol] | several | - | - | -
ethanol diffusion extracellular to periplasm | Ethanol [extracellular space] <=> Ethanol [periplasm] | several | - | - | -
ethanol reversible transport via proton symport, periplasmatic | Ethanol [periplasm] + proton [periplasm] <=> Ethanol [cytosol] + proton [cytosol] | several | - | - | -
Ezetimibe Glucuronide diffusion extracellular to periplasm | Ezetimibe Glucuronide [extracellular space] <=> Ezetimibe Glucuronide [periplasm] | several | - | - | -
Glucuronate transport in via proton symport Ezetimibe Glucuronide, periplasmatic | Ezetimibe Glucuronide [periplasm] + proton [periplasm] => Ezetimibe Glucuronide [cytosol] + proton [cytosol] | several | - | - | -
beta-glucuronidase reaction product export Ezetimibe, periplasmatic | Ezetimibe [cytosol] => Ezetimibe [periplasm] | several | - | - | -
Ezetimibe diffusion extracellular to periplasm | Ezetimibe [extracellular space] <=> Ezetimibe [periplasm] | several | - | - | -
formaldehyde diffusion extracellular to periplasm | formaldehyde [extracellular space] <=> formaldehyde [periplasm] | several | - | - | -
Free Diffusion, periplasmatic | formaldehyde [periplasm] <=> formaldehyde [cytosol] | several | - | - | -
5-Fluorocytosine diffusion extracellular to periplasm | 5-Fluorocytosine [extracellular space] <=> 5-Fluorocytosine [periplasm] | several | - | - | -
5-fluorocytosine transport via Faciliated Diffusion, periplasmatic | 5-Fluorocytosine [periplasm] <=> 5-Fluorocytosine [cytosol] | several | - | - | -
Fe2+ diffusion extracellular to periplasm | Fe2+ [extracellular space] <=> Fe2+ [periplasm] | several | - | - | -
iron (II) transport via ABC system, periplasmatic | ATP [cytosol] + Fe2+ [periplasm] + Water [cytosol] => ADP [cytosol] + Fe2+ [cytosol] + proton [cytosol] + hydrogenphosphate [cytosol] | several | - | - | -
Fe3+ diffusion extracellular to periplasm | Fe3+ [extracellular space] <=> Fe3+ [periplasm] | several | - | - | -
iron (III) transport via ABC system, periplasmatic | ATP [cytosol] + Fe3+ [periplasm] + Water [cytosol] => ADP [cytosol] + Fe3+ [cytosol] + proton [cytosol] + hydrogenphosphate [cytosol] | several | 3.6.3.30 | - | -
iron III transport, periplasmatic | Fe3+ [periplasm] => Fe3+ [cytosol] | several | - | - | -
Ferrichrome diffusion extracellular to periplasm | Ferrichrome [extracellular space] <=> Ferrichrome [periplasm] | several | - | - | -
Ferrichrome transport via ABC module, periplasmatic | ATP [cytosol] + Ferrichrome [periplasm] + Water [cytosol] => ADP [cytosol] + Ferrichrome [cytosol] + proton [cytosol] + hydrogenphosphate [cytosol] | several | 3.6.3.34 | - | -
Folate secretion, periplasmatic | Folate [cytosol] => Folate [periplasm] | several | - | - | -
Folate diffusion extracellular to periplasm | Folate [extracellular space] <=> Folate [periplasm] | several | - | - | -
Formate diffusion extracellular to periplasm | Formate [extracellular space] <=> Formate [periplasm] | several | - | - | -
formate transport in via proton symport, periplasmatic | Formate [periplasm] + proton [periplasm] <=> Formate [cytosol] + proton [cytosol] | several | - | - | -
D-Fructuronate diffusion extracellular to periplasm | D-Fructuronate [extracellular space] <=> D-Fructuronate [periplasm] | several | - | - | -
D-fructuronate transport via proton symport, reversible, periplasmatic | D-Fructuronate [periplasm] + proton [periplasm] <=> D-Fructuronate [cytosol] + proton [cytosol] | several | - | - | -
D-Fructose diffusion extracellular to periplasm | D-Fructose [extracellular space] <=> D-Fructose [periplasm] | several | - | - | -
D-fructose transport via PEP:Pyr PTS, periplasmatic | D-Fructose [periplasm] + Phosphoenolpyruvate [cytosol] => D-Fructose 1-phosphate [cytosol] + Pyruvate [cytosol] | several | - | - | -
L-Fucose 1-phosphate diffusion extracellular to periplasm | L-Fucose 1-phosphate [extracellular space] <=> L-Fucose 1-phosphate [periplasm] | several | - | - | -
Fucose 1-phosphate transport via phosphate antiport, periplasmatic | L-Fucose 1-phosphate [periplasm] + 2 hydrogenphosphate [cytosol] <=> L-Fucose 1-phosphate [cytosol] + 2 hydrogenphosphate [periplasm] | several | - | - | -
Fumarate diffusion extracellular to periplasm | Fumarate [extracellular space] <=> Fumarate [periplasm] | several | - | - | -
Fumarate transport via proton symport (2 H), periplasmatic | Fumarate [periplasm] + 2 proton [periplasm] => Fumarate [cytosol] + 2 proton [cytosol] | several | - | - | -
Fumarate transport via diffusion, periplasmatic | Fumarate [cytosol] <=> Fumarate [periplasm] | several | - | - | -
fumarate irreversible transport via symport, periplasmatic | Fumarate [periplasm] + proton [periplasm] => Fumarate [cytosol] + proton [cytosol] | several | - | - | -
fluvstatin-glucuronide diffusion extracellular to periplasm | fluvstatin-glucuronide [extracellular space] <=> fluvstatin-glucuronide [periplasm] | several | - | - | -
Glucuronate transport in via proton symport fluvstatin-glucuronide, periplasmatic | fluvstatin-glucuronide [periplasm] + proton [periplasm] => fluvstatin-glucuronide [cytosol] + proton [cytosol] | several | - | - | -
des-isopropyl-dihydro-fluvastatin-tetranor-glucuronide diffusion extracellular to periplasm | des-isopropyl-dihydro-fluvastatin-tetranor-glucuronide [extracellular space] <=> des-isopropyl-dihydro-fluvastatin-tetranor-glucuronide [periplasm] | several | - | - | -
Glucuronate transport in via proton symport des-isopropyl-dihydro-fluvastatin-tetranor-glucuronide, periplasmatic | des-isopropyl-dihydro-fluvastatin-tetranor-glucuronide [periplasm] + proton [periplasm] => des-isopropyl-dihydro-fluvastatin-tetranor-glucuronide [cytosol] + proton [cytosol] | several | - | - | -
beta-glucuronidase reaction product export des-isopropyl-dihydro-fluvastatin-tetranor, periplasmatic | des-isopropyl-dihydro-fluvastatin-tetranor [cytosol] => des-isopropyl-dihydro-fluvastatin-tetranor [periplasm] | several | - | - | -
des-isopropyl-dihydro-fluvastatin-tetranor diffusion extracellular to periplasm | des-isopropyl-dihydro-fluvastatin-tetranor [extracellular space] <=> des-isopropyl-dihydro-fluvastatin-tetranor [periplasm] | several | - | - | -
beta-glucuronidase reaction product export fluvastatin, periplasmatic | fluvastatin [cytosol] => fluvastatin [periplasm] | several | - | - | -
fluvastatin diffusion extracellular to periplasm | fluvastatin [extracellular space] <=> fluvastatin [periplasm] | several | - | - | -
D-Glucose 6-phosphate diffusion extracellular to periplasm | D-Glucose 6-phosphate [extracellular space] <=> D-Glucose 6-phosphate [periplasm] | several | - | - | -
Glucose-6-phosphate transport via phosphate antiport, periplasmatic | D-Glucose 6-phosphate [periplasm] + 2 hydrogenphosphate [cytosol] => D-Glucose 6-phosphate [cytosol] + 2 hydrogenphosphate [periplasm] | several | - | - | -
D-Galactonate diffusion extracellular to periplasm | D-Galactonate [extracellular space] <=> D-Galactonate [periplasm] | several | - | - | -
D-galactonate transport via proton symport, reversible, periplasmatic | D-Galactonate [periplasm] + proton [periplasm] <=> D-Galactonate [cytosol] + proton [cytosol] | several | - | - | -
D-Galactarate diffusion extracellular to periplasm | D-Galactarate [extracellular space] <=> D-Galactarate [periplasm] | several | - | - | -
galactarate transport in via proton symport, periplasmatic | D-Galactarate [periplasm] + proton [periplasm] <=> D-Galactarate [cytosol] + proton [cytosol] | several | - | - | -
galactitol diffusion extracellular to periplasm | galactitol [extracellular space] <=> galactitol [periplasm] | several | - | - | -
Galactitol transport via PEP:Pyr PTS, periplasmatic | galactitol [periplasm] + Phosphoenolpyruvate [cytosol] => Galactitol 1-phosphate [cytosol] + Pyruvate [cytosol] | several | - | - | -
galacturonate transport in via proton symport, periplasmatic | D-Galacturonate [cytosol] + proton [cytosol] <=> D-Galacturonate [periplasm] + proton [periplasm] | several | - | - | -
D-Galacturonate diffusion extracellular to periplasm | D-Galacturonate [extracellular space] <=> D-Galacturonate [periplasm] | several | - | - | -
D-Galactose diffusion extracellular to periplasm | D-Galactose [extracellular space] <=> D-Galactose [periplasm] | several | - | - | -
D-galactose transport via ABC system, periplasmatic | ATP [cytosol] + D-Galactose [periplasm] + Water [cytosol] => ADP [cytosol] + D-Galactose [cytosol] + proton [cytosol] + hydrogenphosphate [cytosol] | several | 3.6.3.17 | - | -
Galactose Transport (Uniport), periplasmatic | D-Galactose [periplasm] <=> D-Galactose [cytosol] | several | - | - | -
D-Galactose Transport via Proton Symport, periplasmatic | D-Galactose [periplasm] + 2 proton [periplasm] => D-Galactose [cytosol] + 2 proton [cytosol] | several | - | - | -
D-Glucosamine diffusion extracellular to periplasm | D-Glucosamine [extracellular space] <=> D-Glucosamine [periplasm] | several | - | - | -
D-glucosamine transport via PEP:Pyr PTS, periplasmatic | D-Glucosamine [periplasm] + Phosphoenolpyruvate [cytosol] => D-Glucosamine 6-phosphate [cytosol] + Pyruvate [cytosol] | several | - | - | -
gamma-butyrobetaine transport, periplasmatic | gamma-butyrobetaine [cytosol] => gamma-butyrobetaine [periplasm] | several | - | - | -
glucuronide-conjugate of 3-methoxy-acetaminophen diffusion extracellular to periplasm | glucuronide-conjugate of 3-methoxy-acetaminophen [extracellular space] <=> glucuronide-conjugate of 3-methoxy-acetaminophen [periplasm] | several | - | - | -
Glucuronate transport in via proton symport glucuronide-conjugate of 3-methoxy-acetaminophen, periplasmatic | glucuronide-conjugate of 3-methoxy-acetaminophen [periplasm] + proton [periplasm] => glucuronide-conjugate of 3-methoxy-acetaminophen [cytosol] + proton [cytosol] | several | - | - | -
D-gluconate diffusion extracellular to periplasm | D-gluconate [extracellular space] <=> D-gluconate [periplasm] | several | - | - | -
D-gluconate transport via proton symport, reversible, periplasmatic | D-gluconate [periplasm] + proton [periplasm] <=> D-gluconate [cytosol] + proton [cytosol] | several | - | - | -
D-glucarate(2-) diffusion extracellular to periplasm | D-glucarate(2-) [extracellular space] <=> D-glucarate(2-) [periplasm] | several | - | - | -
glucarate transport in via proton symport, periplasmatic | D-glucarate(2-) [periplasm] + proton [periplasm] <=> D-glucarate(2-) [cytosol] + proton [cytosol] | several | - | - | -
D-glucuronate diffusion extracellular to periplasm | D-glucuronate [extracellular space] <=> D-glucuronate [periplasm] | several | - | - | -
glucuronate transport in via proton symport, periplasmatic | D-glucuronate [periplasm] + proton [periplasm] <=> D-glucuronate [cytosol] + proton [cytosol] | several | - | - | -
D-glucose diffusion extracellular to periplasm | D-glucose [extracellular space] <=> D-glucose [periplasm] | several | - | - | -
D-glucose transport via ABC system, periplasmatic | ATP [cytosol] + D-glucose [periplasm] + Water [cytosol] => ADP [cytosol] + D-glucose [cytosol] + proton [cytosol] + hydrogenphosphate [cytosol] | several | 3.6.3.17 | - | -
D-glucose transport via PEP:Pyr PTS, periplasmatic | D-glucose [periplasm] + Phosphoenolpyruvate [cytosol] => D-Glucose 6-phosphate [cytosol] + Pyruvate [cytosol] | several | - | - | -
L-glutamine diffusion extracellular to periplasm | L-glutamine [extracellular space] <=> L-glutamine [periplasm] | several | - | - | -
L-glutamine transport via ABC system, periplasmatic | ATP [cytosol] + L-glutamine [periplasm] + Water [cytosol] => ADP [cytosol] + L-glutamine [cytosol] + proton [cytosol] + hydrogenphosphate [cytosol] | several | 3.6.3.21 | - | -
L-glutamine reversible transport via proton symport, periplasmatic | L-glutamine [periplasm] + proton [periplasm] <=> L-glutamine [cytosol] + proton [cytosol] | several | - | - | -
Galantamine Glucuronide diffusion extracellular to periplasm | Galantamine Glucuronide [extracellular space] <=> Galantamine Glucuronide [periplasm] | several | - | - | -
Glucuronate transport in via proton symport Galantamine Glucuronide, periplasmatic | Galantamine Glucuronide [periplasm] + proton [periplasm] => Galantamine Glucuronide [cytosol] + proton [cytosol] | several | - | - | -
beta-glucuronidase reaction product export Galantamine, periplasmatic | Galantamine [cytosol] => Galantamine [periplasm] | several | - | - | -
Galantamine diffusion extracellular to periplasm | Galantamine [extracellular space] <=> Galantamine [periplasm] | several | - | - | -
L-glutamate diffusion extracellular to periplasm | L-glutamate [extracellular space] <=> L-glutamate [periplasm] | several | - | - | -
L-glutamate transport via ABC system, periplasmatic | ATP [cytosol] + L-glutamate [periplasm] + Water [cytosol] => ADP [cytosol] + L-glutamate [cytosol] + proton [cytosol] + hydrogenphosphate [cytosol] | several | 3.6.3.21 | - | -
L-glutamate transport in via proton symport, periplasmatic | L-glutamate [periplasm] + proton [periplasm] => L-glutamate [cytosol] + proton [cytosol] | several | - | - | -
Major Facilitator (Mfs) Tcdb:2.A.18.6.3, periplasmatic | L-glutamate [periplasm] + Sodium [periplasm] => L-glutamate [cytosol] + Sodium [cytosol] | several | - | - | -